One subsystem of Microcystis_aeruginosa_PCC_9806_net_KBase_model (jackmeersman/ComputationalBiologyResearch), a genome-scale metabolic model of Microcystis aeruginosa PCC 9806: 12 reactions and 9 genes.
The model file names no subsystems; reactions are grouped by the subsystem or pathway that their identifiers have in BiGG, VMH, KEGG or MetaCyc, so a group may be only a fragment of its pathway.

1. D-erythrose 4-phosphate:NAD+ oxidoreductase, EC 1.2.1.72
   H2O + NAD + D-Erythrose4-phosphate → NADH + 2 H+ + 4-Phosphoerythronate  (cytosol_0)
   Genes: kb|g.24953.CDS.768

2. NAD-dependent threonine 4-phosphate dehydrogenase, EC 1.1.1.262
   NAD + 4-(Phosphonooxy)-threonine ⇌ NADH + H+ + 2-Amino-3-oxo-4-phosphonooxybutyrate  (cytosol_0)
   Genes: ((kb|g.24953.CDS.2752)) or ((kb|g.24953.CDS.2752))

3. rxn05116
   H+ + 2-Amino-3-oxo-4-phosphonooxybutyrate → CO2 + 3-Amino-2-oxopropyl phosphate  (cytosol_0)
   Genes: kb|g.24953.CDS.2752

4. pyridoxine 5'-phosphate synthase, EC 2.6.99.2
   1-deoxy-D-xylulose5-phosphate + 3-Amino-2-oxopropyl phosphate → 2 H2O + Phosphate + H+ + Pyridoxine phosphate  (cytosol_0)
   Genes: kb|g.24953.CDS.227

5. ATP pyridoxine 5 phosphotransferase, EC 2.7.1.-, 2.7.1.35
   ATP + Pyridoxol ⇌ ADP + H+ + Pyridoxine phosphate  (cytosol_0)
   Genes: kb|g.24953.CDS.4317 or kb|g.24953.CDS.849

6. Pyridoxine 5-phosphate:oxygen oxidoreductase (deaminating), EC 1.4.3.5
   O2 + Pyridoxine phosphate → Pyridoxal phosphate + H2O2  (cytosol_0)
   Genes: kb|g.24953.CDS.46

7. ATP:pyridoxal 5'-phosphotransferase, EC 2.7.1.35
   ATP + Pyridoxal ⇌ ADP + Pyridoxal phosphate + H+  (cytosol_0)
   Genes: kb|g.24953.CDS.4317 or kb|g.24953.CDS.849

8. O-Phospho-4-hydroxy-L-threonine phospho-lyase (adding water), EC 4.2.3.1
   H2O + 4-(Phosphonooxy)-threonine → Phosphate + 4-Hydroxy-L-threonine  (cytosol_0)
   Genes: kb|g.24953.CDS.4295 or kb|g.24953.CDS.1332

9. ATP:pyridoxal 5'-phosphotransferase, EC 2.7.1.35
   ATP + PM ⇌ ADP + H+ + Pyridoxamine phosphate  (cytosol_0)
   Genes: kb|g.24953.CDS.4317 or kb|g.24953.CDS.849

10. Pyridoxamine-5'-phosphate:oxygen oxidoreductase (deaminating), EC 1.4.3.5
   H2O + O2 + Pyridoxamine phosphate → NH3 + Pyridoxal phosphate + H2O2  (cytosol_0)
   Genes: kb|g.24953.CDS.46

11. O-Phospho-4-hydroxy-L-threonine:2-oxoglutarate aminotransferase, EC 2.6.1.52
   2-Oxoglutarate + 4-(Phosphonooxy)-threonine ⇌ L-Glutamate + 2-Oxo-3-hydroxy-4-phosphobutanoate  (cytosol_0)
   Genes: kb|g.24953.CDS.2695

12. Pyridoxal 5 phosphate synthase
   D-Ribulose5-phosphate + Glyceraldehyde3-phosphate + L-Glutamine → L-Glutamate + Phosphate + Pyridoxal phosphate + 3 H2O + H+  (cytosol_0)
   Genes: unknown gene

Subsystem: Vitamin B6 metabolism